Path2Models BMID000000140606: Glycosaminoglycan degradation
Organism: Actinobacillus pleuropneumoniae serotype 7 (strain AP76)
2 reactions and 1 gene.
The model assigns no subsystems; reactions are grouped by the KEGG pathway of their KEGG reaction, so a group may be only a fragment of its pathway. Arrows are two-way because the pipeline did not curate directions.

reaction | equation | compartment | EC | gene rule | PMID
MNXR17571_i: R07809_c | H2O + MNXM9280 <=> N-acetyl-D-galactosamine + MNXM9325 | intracellular | 3.2.1.52 | APP7_1152 | -
MNXR17572_i: R07810_c | H2O + MNXM7904 <=> N-acetyl-D-galactosamine + MNXM9325 | intracellular | 3.2.1.52 | APP7_1152 | -